Amino sugar and nucleotide sugar metabolism - Escherichia coli O9 HS (commensal)
KEGG pathway ecx00520
Organism: Escherichia coli O9 HS (commensal) (Prokaryotes > Bacteria > Enterobacteria > Escherichia)
Projected from a reference pathway through KEGG orthologs, so not all of it need apply to this organism.
Class: Metabolism > Glycan biosynthesis and metabolism

UDP-MurNAc biosynthesis, Fru-6P => UDP-MurNAc (module M00995, complete in this genome)
Step 1: D-Fructose 6-phosphate => D-Glucosamine 6-phosphate. L-Glutamine + D-Fructose 6-phosphate <=> L-Glutamate + D-Glucosamine 6-phosphate (R00768, EC 2.6.1.16). Catalysed by glutamine---fructose-6-phosphate transaminase (isomerizing): glmS (EcHS_A3944).
Step 2: D-Glucosamine 6-phosphate <=> alpha-D-Glucosamine 1-phosphate. alpha-D-Glucosamine 1-phosphate <=> D-Glucosamine 6-phosphate (R02060, EC 5.4.2.10). Catalysed by phosphoglucosamine mutase: glmM (EcHS_A3368).
Step 3: alpha-D-Glucosamine 1-phosphate => N-Acetyl-alpha-D-glucosamine 1-phosphate. Acetyl-CoA + alpha-D-Glucosamine 1-phosphate <=> CoA + N-Acetyl-alpha-D-glucosamine 1-phosphate (R05332, EC 2.3.1.157). Catalysed by bifunctional UDP-N-acetylglucosamine pyrophosphorylase / glucosamine-1-phosphate N-acetyltransferase: glmU (EcHS_A3945).
Step 4: N-Acetyl-alpha-D-glucosamine 1-phosphate => UDP-N-acetyl-alpha-D-glucosamine. UTP + N-Acetyl-alpha-D-glucosamine 1-phosphate <=> Diphosphate + UDP-N-acetyl-alpha-D-glucosamine (R00416, EC 2.7.7.23). Catalysed by bifunctional UDP-N-acetylglucosamine pyrophosphorylase / glucosamine-1-phosphate N-acetyltransferase: glmU.
Step 5: UDP-N-acetyl-alpha-D-glucosamine => UDP-N-acetyl-3-(1-carboxyvinyl)-D-glucosamine. Phosphoenolpyruvate + UDP-N-acetyl-alpha-D-glucosamine <=> UDP-N-acetyl-3-(1-carboxyvinyl)-D-glucosamine + Orthophosphate (R00660, EC 2.5.1.7). Catalysed by UDP-N-acetylglucosamine 1-carboxyvinyltransferase: murA (EcHS_A3382).
Step 6: UDP-N-acetyl-3-(1-carboxyvinyl)-D-glucosamine => UDP-N-acetylmuramate. UDP-N-acetylmuramate + NAD+ <=> UDP-N-acetyl-3-(1-carboxyvinyl)-D-glucosamine + NADH + H+ (R03191, EC 1.3.1.98). Catalysed by UDP-N-acetylmuramate dehydrogenase: murB (EcHS_A4206). Alternatively: UDP-N-acetylmuramate + NADP+ <=> UDP-N-acetyl-3-(1-carboxyvinyl)-D-glucosamine + NADPH + H+ (R03192, EC 1.3.1.98). Catalysed by UDP-N-acetylmuramate dehydrogenase: murB.

UDP-Glc biosynthesis, Glc => UDP-Glc (module M00549, complete in this genome)
Step 1: alpha-D-Glucose => alpha-D-Glucose 6-phosphate. ATP + alpha-D-Glucose <=> ADP + alpha-D-Glucose 6-phosphate (R01786, EC 2.7.1.2). Catalysed by glucokinase: glk (EcHS_A2525).
Step 2: alpha-D-Glucose 6-phosphate <=> D-Glucose 1-phosphate. D-Glucose 1-phosphate <=> alpha-D-Glucose 6-phosphate (R00959, EC 5.4.2.2). Catalysed by phosphoglucomutase: pgm (EcHS_A0735).
Step 3: D-Glucose 1-phosphate <=> UDP-glucose. UTP + D-Glucose 1-phosphate <=> Diphosphate + UDP-glucose (R00289, EC 2.7.7.9). Catalysed by UTP--glucose-1-phosphate uridylyltransferase: galU (EcHS_A1344), galF (EcHS_A2202).

GDP-Man biosynthesis, Fru-6P => GDP-Man (module M01000, complete in this genome)
Step 1: D-Fructose 6-phosphate <=> D-Mannose 6-phosphate. D-Mannose 6-phosphate <=> D-Fructose 6-phosphate (R00772, EC 5.3.1.8). Catalysed by mannose-6-phosphate isomerase: manA (EcHS_A1688).
Step 2: D-Mannose 6-phosphate <=> D-Mannose 1-phosphate (R01818, EC 5.4.2.8). Catalysed by phosphomannomutase: EcHS_A2172.
Step 3: D-Mannose 1-phosphate <=> GDP-mannose. GTP + D-Mannose 1-phosphate <=> Diphosphate + GDP-mannose (R00885, EC 2.7.7.13). Catalysed by mannose-1-phosphate guanylyltransferase: manC (EcHS_A2173).

UDP-Gal biosynthesis, Gal => UDP-Gal (module M00554, complete in this genome)
Step 1: alpha-D-Galactose => alpha-D-Galactose 1-phosphate. ATP + alpha-D-Galactose <=> ADP + alpha-D-Galactose 1-phosphate (R01092, EC 2.7.1.6). Catalysed by galactokinase: galK (EcHS_A0811).
Step 2: alpha-D-Galactose 1-phosphate <=> UDP-alpha-D-galactose. UDP-glucose + alpha-D-Galactose 1-phosphate <=> D-Glucose 1-phosphate + UDP-alpha-D-galactose (R00955, EC 2.7.7.12). Catalysed by UDPglucose--hexose-1-phosphate uridylyltransferase: galT (EcHS_A0812).

Further reactions
* 1,6-Anhydro-N-acetyl-beta-muramate => N-Acetylmuramic acid 6-phosphate. ATP + 1,6-Anhydro-N-acetyl-beta-muramate + H2O <=> ADP + N-Acetylmuramic acid 6-phosphate (R12755, EC 2.7.1.170). Catalysed by anhydro-N-acetylmuramic acid kinase: EcHS_A1716.
* UDP-glucose => UDP-glucuronate. UDP-glucose + H2O + 2 NAD+ <=> UDP-glucuronate + 2 NADH + 2 H+ (R00286, EC 1.1.1.22). Catalysed by UDPglucose 6-dehydrogenase: ugd (EcHS_A2178).
* N-Acetyl-D-glucosamine => N-Acetyl-D-glucosamine 6-phosphate. ATP + N-Acetyl-D-glucosamine <=> ADP + N-Acetyl-D-glucosamine 6-phosphate (R01201, EC 2.7.1.59). Catalysed by N-acetylglucosamine kinase: nagK (EcHS_A1241).
* UDP-glucose <=> UDP-alpha-D-galactose (R00291, EC 5.1.3.2). Catalysed by UDP-glucose 4-epimerase: galE (EcHS_A0813).
* D-Glucosamine 6-phosphate => D-Fructose 6-phosphate. D-Glucosamine 6-phosphate + H2O <=> D-Fructose 6-phosphate + Ammonia (R00765, EC 3.5.99.6). Catalysed by glucosamine-6-phosphate deaminase: nagB (EcHS_A0722).
* UDP-N-acetyl-alpha-D-glucosamine <=> UDP-N-acetyl-D-mannosamine (R00420, EC 5.1.3.14). Catalysed by UDP-N-acetylglucosamine 2-epimerase (non-hydrolysing): EcHS_A4003.
* Chitin => N-Acetyl-D-glucosamine. Chitin + H2O <=> N-Acetyl-D-glucosamine + Chitin (R01206, EC 3.2.1.14). Catalysed by bifunctional chitinase/lysozyme: chiA (EcHS_A3533).
* N-Acetyl-D-mannosamine => N-Acetyl-D-mannosamine 6-phosphate. ATP + N-Acetyl-D-mannosamine <=> ADP + N-Acetyl-D-mannosamine 6-phosphate (R02705, EC 2.7.1.60). Catalysed by N-acylmannosamine kinase: EcHS_A3410.
* N-Acetyl-D-mannosamine 6-phosphate <=> N-Acetyl-D-glucosamine 6-phosphate. N-Acetyl-D-glucosamine 6-phosphate <=> N-Acetyl-D-mannosamine 6-phosphate (R02087, EC 5.1.3.9). Catalysed by N-acylglucosamine-6-phosphate 2-epimerase: EcHS_A3411.
* N-Acetyl-D-glucosamine 6-phosphate => D-Glucosamine 6-phosphate. N-Acetyl-D-glucosamine 6-phosphate + H2O <=> D-Glucosamine 6-phosphate + Acetate (R02059, EC 3.5.1.25). Catalysed by N-acetylglucosamine-6-phosphate deacetylase: nagA2 (EcHS_A0721).
* N-Acetyl-D-glucosamine => N-Acetyl-D-glucosamine 6-phosphate. Protein N(pi)-phospho-L-histidine + N-Acetyl-D-glucosamine <=> Protein histidine + N-Acetyl-D-glucosamine 6-phosphate (R05199, EC 2.7.1.193). Catalysed by sugar PTS system EIIA component: crr (EcHS_A2552); N-acetylglucosamine PTS system EIICBA or EIICB component: nagE (EcHS_A0723).
* Chitin => Chitobiose. Chitin + H2O <=> Chitobiose + Chitin (R02334, EC 3.2.1.14). Catalysed by bifunctional chitinase/lysozyme: chiA.
* Chitobiose => N-Acetyl-D-glucosamine. Chitobiose + H2O <=> 2 N-Acetyl-D-glucosamine (R00022, EC 3.2.1.52). Catalysed by beta-N-acetylhexosaminidase: nagZ (EcHS_A1230).
* N-Acetylmuramic acid 6-phosphate <=> N-Acetyl-D-glucosamine 6-phosphate. (R)-Lactate + N-Acetyl-D-glucosamine 6-phosphate <=> N-Acetylmuramic acid 6-phosphate + H2O (R08555, EC 4.2.1.126). Catalysed by N-acetylmuramic acid 6-phosphate etherase: murQ (EcHS_A2564).
* N-Acetylmuramate => N-Acetylmuramic acid 6-phosphate. N-Acetylmuramate + Protein N(pi)-phospho-L-histidine <=> N-Acetylmuramic acid 6-phosphate + Protein histidine (R08559, EC 2.7.1.192). Catalysed by sugar PTS system EIIA component: crr; N-acetylmuramic acid PTS system EIICB component: murP (EcHS_A2565).
* alpha-D-Glucose 6-phosphate <=> beta-D-Fructose 6-phosphate (R02740, EC 5.3.1.9). Catalysed by glucose-6-phosphate isomerase: pgi (EcHS_A4264).
* alpha-D-Glucose 6-phosphate <=> D-Fructose 6-phosphate (R13199, EC 5.3.1.9). Catalysed by glucose-6-phosphate isomerase: pgi.
* D-Glucose 1-phosphate <=> ADP-glucose. ATP + D-Glucose 1-phosphate <=> Diphosphate + ADP-glucose (R00948, EC 2.7.7.27). Catalysed by glucose-1-phosphate adenylyltransferase: glgC (EcHS_A3630).
* D-Mannose => D-Mannose 6-phosphate. Protein N(pi)-phospho-L-histidine + D-Mannose <=> Protein histidine + D-Mannose 6-phosphate (R02630, EC 2.7.1.191). Catalysed by mannose PTS system EIIAB component: manX (EcHS_A1907); mannose PTS system EIIC component: manY (EcHS_A1908); mannose PTS system EIID component: manZ (EcHS_A1909).
* D-Fructose => D-Fructose 6-phosphate. ATP + D-Fructose <=> ADP + D-Fructose 6-phosphate (R00760, EC 2.7.1.4). Catalysed by fructokinase: mak (EcHS_A0462).
* D-Glucose => alpha-D-Glucose 6-phosphate. Protein N(pi)-phospho-L-histidine + D-Glucose <=> Protein histidine + alpha-D-Glucose 6-phosphate (R02738, EC 2.7.1.199). Catalysed by sugar PTS system EIIA component: crr; glucose PTS system EIICB or EIICBA component: ptsG (EcHS_A1223); maltose/glucose PTS system EIICB component: malX (EcHS_A1696).

Other genes on the map
* nanA (EcHS_A3413): N-acetylneuraminate lyase [K01639; EC 4.1.3.3]
* wecC (EcHS_A4004): UDP-N-acetyl-D-mannosamine dehydrogenase [K02472; EC 1.1.1.336]
* arnA (EcHS_A2400): UDP-glucuronic acid decarboxylase/UDP-4-amino-4-deoxy-L-arabinose formyltransferase [K10011; EC 2.1.2.13, 1.1.1.305]
* arnB (EcHS_A2398): UDP-4-amino-4-deoxy-L-arabinose--oxoglutarate aminotransferase [K07806; EC 2.6.1.87]
* arnC (EcHS_A2399): undecaprenyl-phosphate 4-deoxy-4-formamido-L-arabinose transferase [K10012; EC 2.4.2.53]
* EcHS_A2401: polysaccharide deacetylase domain protein [K13014; EC 3.5.1.-]

Modules complete in this genome
* UDP-Glc biosynthesis, Glc => UDP-Glc (M00549)
* UDP-Gal biosynthesis, Gal => UDP-Gal (M00554)
* UDP-GlcNAc biosynthesis, prokaryotes, Fru-6P => UDP-GlcNAc (M00909)
* UDP-MurNAc biosynthesis, Fru-6P => UDP-MurNAc (M00995)
* GDP-Man biosynthesis, Fru-6P => GDP-Man (M01000)
